Mismatch repair - Mesorhizobium sp. AaZ16
KEGG pathway meaa03430
Organism: Mesorhizobium sp. AaZ16 (Prokaryotes > Bacteria > Alphaproteobacteria > Mesorhizobium)
Genes are placed on KEGG's reference pathway by orthology. The organism may not use every step.
Class: Genetic Information Processing > Replication and repair

[Genes]
- mutS (ACG873_26550): (GenBank) DNA mismatch repair protein MutS [K03555]
- mutL (ACG873_07590): (GenBank) DNA mismatch repair endonuclease MutL [K03572]
- ACG873_15575: ATP-dependent helicase [K03657; EC 5.6.2.4]
- ACG873_28790: ATP-dependent helicase [K03657; EC 5.6.2.4]
- xseA (ACG873_30750): (GenBank) exodeoxyribonuclease VII large subunit [K03601; EC 3.1.11.6]
- ACG873_05225: exodeoxyribonuclease VII small subunit [K03602; EC 3.1.11.6]
- recJ (ACG873_10920): (GenBank) single-stranded-DNA-specific exonuclease RecJ [K07462; EC 3.1.-.-]
- ACG873_09800: single-stranded DNA-binding protein [K03111]
- dnaN (ACG873_28105): (GenBank) DNA polymerase III subunit beta [K02338; EC 2.7.7.7]
- ACG873_28520: DNA polymerase III subunit gamma/tau [K02343; EC 2.7.7.7]
- dnaQ (ACG873_24210): (GenBank) DNA polymerase III subunit epsilon [K02342; EC 2.7.7.7]
- ACG873_06980: DNA polymerase III subunit chi [K02339; EC 2.7.7.7]
- ligA (ACG873_15675): (GenBank) NAD-dependent DNA ligase LigA [K01972; EC 6.5.1.2]
- ACG873_03900: DNA adenine methylase [K06223; EC 2.1.1.72]
